One subsystem of Ec_iJR904 (demilappa/WorkshopTest1), a genome-scale metabolic model of Escherichia coli str. K-12 substr. MG1655: 9 reactions and 11 genes.

reaction | equation | compartment | EC | gene rule | PMID
Trans-aconitate methyltransferase | trans-Aconitate + S-Adenosyl-L-methionine => E-3-carboxy-2-pentenedioate 6-methyl ester + S-Adenosyl-L-homocysteine | cytoplasm | 2.1.1.144 | tam [b1519] | 11329290, 10224113
ATP maintenance requirement | ATP + H2O => ADP + H+ + Phosphate | cytoplasm | 3.6.1.15, 3.6.1.3, 3.6.1.5 | - | -
betaine-aldehyde dehydrogenase | Betaine aldehyde + H2O + NAD+ => Glycine betaine + 2 H+ + NADH | cytoplasm | 1.2.1.8 | betB [b0312] | 2194570
betaine-aldehyde dehydrogenase | Betaine aldehyde + H2O + NADP+ => Glycine betaine + 2 H+ + NADPH | cytoplasm | 1.2.1.8 | betB [b0312] | 2194570
catalase | 2 Hydrogen peroxide => 2 H2O + O2 | cytoplasm | 1.11.1.6 | katE [b1732] or katG [b3942] | 11752253
Cyanide sulfurtransferase | Hydrogen cyanide + Thiosulfate => H+ + Sulfite + Thiocyanate | cytoplasm | 2.8.1.1 | glpE [b3425] | 10735872
HCO3 equilibration reaction | CO2 + H2O <=> H+ + Bicarbonate | cytoplasm | 4.2.1.1 | cynT [b0339] or can [b0126] | -
Selenophosphate synthase | ATP + H2O + Selenide => AMP + Phosphate + Selenophosphate | cytoplasm | 2.7.9.3 | selD [b1764] | 8144648
superoxide dismutase | 2 H+ + 2 Superoxide anion => Hydrogen peroxide + O2 | cytoplasm | 1.15.1.1 | sodA [b3908] or sodC [b1646] or sodB [b1656] | -

Subsystem: Unassigned